One subsystem of NT5014 (franciscozorrilla/melanie_screen_GEMs), a genome-scale metabolic model of an organism or community that the file does not name: 15 reactions and 13 genes.
The model file names no subsystems; reactions are grouped by the subsystem or pathway that their identifiers have in BiGG, VMH, KEGG or MetaCyc, so a group may be only a fragment of its pathway.

- 2-Amino-4-hydroxy-6-(erythro-1,2,3-trihydroxypropyl)dihydropteridine triphosphate + 3 H2O → Dihydroneopterin + 2 H+ + 3 Phosphate in the cytosol. Alkaline phosphatase  Dihydroneopterin (EC 3.1.3.1), encoded by NZ_DS499577_1_1130.
- 7,8-Dihydrofolate + NADP+ ⇌ NADPH + Folate in the cytosol. Dihydrofolate reductase, encoded by NZ_DS499580_1_185.
- 2 H+ + 5forthf c → 5,10-Methenyltetrahydrofolate + Ammonium in the cytosol. Formimidoyltransferase cyclodeaminase reversible (EC 4.3.1.4), no gene assigned.
- H2O + 5,10-Methenyltetrahydrofolate ⇌ 10-Formyltetrahydrofolate + H+ in the cytosol. Methenyltetrahydrofolate cyclohydrolase (EC 3.5.4.9), encoded by NZ_DS499580_1_177 or NZ_DS499580_1_285.
- 5,10-Methylenetetrahydrofolate + NADP+ ⇌ 5,10-Methenyltetrahydrofolate + NADPH in the cytosol. Methylenetetrahydrofolate dehydrogenase (NADP) (EC 1.5.1.5), encoded by NZ_DS499580_1_285.
- H2O + 5,10-Methenyltetrahydrofolate → 5-Formyltetrahydrofolate + H+ in the cytosol. Tetrahydrofolate aminomethyltransferase (EC 2.1.2.10), encoded by NZ_DS499577_1_404.
- 5-Formyltetrahydrofolate + ATP → ADP + 5,10-Methenyltetrahydrofolate + Phosphate in the cytosol. 5 formethyltetrahydrofolate cyclo ligase (EC 6.3.3.2), encoded by NZ_DS499580_1_256.
- 5-Formyltetrahydrofolate + L-Glutamate + H+ → 5,6,7,8-Tetrahydrofolate + N-Formyl-L-glutamate in the cytosol. 5-Formyltetrahydrofolate (EC 2.1.2.5), encoded by NZ_DS499577_1_365.
- ATP + Formate + 5,6,7,8-Tetrahydrofolate → 10-Formyltetrahydrofolate + ADP + Phosphate in the cytosol. Formate-tetrahydrofolate ligase (EC 6.3.4.3), encoded by NZ_DS499580_1_177 or NZ_DS499580_1_285.
- L-Glutamate + 5forthf c ⇌ H+ + 5,6,7,8-Tetrahydrofolate + N-Formimidoyl-L-glutamate in the cytosol. Formimidoyltransferase cyclodeaminase (EC 4.3.1.4), encoded by NZ_DS499577_1_365.
- Glycine + NAD+ + 5,6,7,8-Tetrahydrofolate → CO2 + 5,10-Methylenetetrahydrofolate + NADH + Ammonium in the cytosol. Glycine Cleavage System (EC 2.1.2.10), encoded by NZ_DS499579_1_495 or (NZ_DS499579_1_276 and NZ_DS499581_1_43).
- H+ + 5,10-Methylenetetrahydrofolate + NADH → 5-Methyltetrahydrofolate + NAD+ in the cytosol. 5,10-methylenetetrahydrofolate reductase (NADH) (EC 1.5.1.20), no gene assigned.
- Glycolaldehyde + H2O + NAD+ → Glycolate + 2 H+ + NADH in the cytosol. Glycolaldehyde dehydrogenase (EC 1.2.1.21), no gene assigned.
- ATP + 2 Amino 4 hydroxy 6 hydroxymethyl 7 8 dihydropteridine → AMP + H+ + 2 Amino 4 hydroxy 6 hydroxymethyl 7 8 dihydropteridine diphosphate C7H8N5O8P2 in the cytosol. 2-amino-4-hydroxy-6-hydroxymethyldihydropteridine diphosphokinase, encoded by NZ_DS499577_1_603 or NZ_DS499577_1_745.
- 4-Aminobenzoate + 2 Amino 4 hydroxy 6 hydroxymethyl 7 8 dihydropteridine diphosphate C7H8N5O8P2 → Dihydropteroate + Diphosphate in the cytosol. Dihydropteroate synthase (EC 2.5.1.15), encoded by NZ_DS499577_1_603 or NZ_DS499579_1_173.

Genes: NZ_DS499577_1_1130, NZ_DS499580_1_185, NZ_DS499577_1_603, NZ_DS499579_1_173, NZ_DS499580_1_256, NZ_DS499580_1_177, NZ_DS499580_1_285, NZ_DS499577_1_365, NZ_DS499579_1_495, NZ_DS499579_1_276, NZ_DS499581_1_43, NZ_DS499577_1_745, NZ_DS499577_1_404

Subsystem: Folate Metabolism